One subsystem of AGORA2 Porphyromonadaceae nov ERR2221374, a genome-scale metabolic model of Porphyromonadaceae nov ERR2221374, version 2.01: 12 reactions and 7 genes.
Reactions are grouped by the subsystem they have in other AGORA2 strains.

reaction | equation | compartment | EC | gene rule | PMID
Maltodextrin glucosidase (dextrin) | Dextrin + 5 H2O → 6 D-glucose | cytoplasm | 3.2.1.20 | ERR2221374.contigs.RAST.CDS.1215 | -
Maltose phosphorylase | Maltose + phosphate ⇌ beta D-Glucose 1-phosphate + D-glucose | cytoplasm | 2.4.1.8 | ERR2221374.contigs.RAST.CDS.790 and ERR2221374.contigs.RAST.CDS.790 | -
alpha,alpha-Trehalose:orthophosphate beta-D-glucosyltransferase | phosphate + Trehalose ⇌ beta D-Glucose 1-phosphate + D-glucose | cytoplasm | 2.4.1.64 | ERR2221374.contigs.RAST.CDS.790 and ERR2221374.contigs.RAST.CDS.790 | -
glycogen phosphorylase | Glycogen + phosphate → D-Glucose 1-phosphate | cytoplasm | - | ERR2221374.contigs.RAST.CDS.448 | -
Isomaltose 6-alpha-D-glucanohydrolase | H2O + Isomaltose, Brachiose → 2 D-glucose | cytoplasm | 3.2.1.10 | ERR2221374.contigs.RAST.CDS.1215 | -
Maltodextrin glucosidase (maltoheptaose) | H2O + maltoheptaose → D-glucose + Maltohexaose | cytoplasm | 3.2.1.1 | ERR2221374.contigs.RAST.CDS.1215 | -
Maltodextrin glucosidase (maltohexaose) | H2O + Maltohexaose → D-glucose + maltopentaose | cytoplasm | 3.2.1.1 | ERR2221374.contigs.RAST.CDS.1215 | -
Maltodextrin glucosidase (maltopentaose) | H2O + maltopentaose → D-glucose + Maltotetraose | cytoplasm | 3.2.1.1 | ERR2221374.contigs.RAST.CDS.1215 | -
Maltodextrin glucosidase (maltotetraose) | H2O + Maltotetraose → D-glucose + maltotriose | cytoplasm | 3.2.1.1 | ERR2221374.contigs.RAST.CDS.1215 | -
Maltodextrin Glucosidase (Maltotriose) | H2O + maltotriose → D-glucose + Maltose | cytoplasm | 3.2.1.20 | ERR2221374.contigs.RAST.CDS.1215 | -
Alpha-Glucosidase | H2O + Maltose → 2 D-glucose | cytoplasm | 3.2.1.20 | ERR2221374.contigs.RAST.CDS.1215 or ERR2221374.contigs.RAST.CDS.3257 or ERR2221374.contigs.RAST.CDS.255 or ERR2221374.contigs.RAST.CDS.1590 | -
UDPglucose Pyrophosphohydrolase | H2O + UDPglucose → D-Glucose 1-phosphate + 2 H+ + UMP | cytoplasm | 3.6.1.45, 3.6.1.8, 3.6.1.9 | ERR2221374.contigs.RAST.CDS.3043 | -

Subsystem: Starch and sucrose metabolism